Alcanivorax-pacificus (paromita98/RECONSTRUCTION-OF-GENOME-SCALE-METABOLIC-MODEL): phospholipid remodeling (phosphatidylcholine, yeast)
Organism: Isoalcanivorax pacificus
28 reactions.

1. Plasmenylcholine 2-acylhydrolase (rxn06312_c0), EC 3.1.1.4
   H2O + Plasmenylcholine <=> H+ + 1-Alkenylglycerophosphocholine + Alkanate  (cytosol)

2. Plasmenylcholine 2-acylhydrolase (rxn11977_c0), EC 3.1.1.4
   H2O + Plasmenylcholine <=> H+ + Carboxylic acid + 1-Alkenylglycerophosphocholine  (cytosol)

3. Phosphatidylcholine 2-acylhydrolase (rxn05965_c0), EC 3.1.1.4
   H2O + Lecithin <=> H+ + Carboxylic acid + 2-Lysolecithin  (cytosol)

4. Plasmenylethanolamine 2-acylhydrolase (rxn07256_c0), EC 3.1.1.4
   H2O + Plasmenylethanolamine <=> H+ + Carboxylic acid + 1-Alkenylglycerophosphoethanolamine  (cytosol)

5. Plasmanylcholine 2-acylhydrolase (rxn07264_c0), EC 3.1.1.4
   H2O + 1-Radyl-2-acyl-sn-glycero-3-phosphocholine <=> H+ + Carboxylic acid + 1-Alkyl-sn-glycero-3-phosphocholine  (cytosol)

6. Acyl-CoA:1-alkyl-sn-glycero-3-phosphocholine O-acyltransferase (rxn06379_c0), EC 2.3.1.23
   Acyl-CoA + 1-Alkyl-sn-glycero-3-phosphocholine => H+ + CoA + 1-Radyl-2-acyl-sn-glycero-3-phosphocholine  (cytosol)

7. Acyl-CoA:1-acyl-sn-glycero-3-phosphocholine O-acyltransferase (rxn05968_c0), EC 2.3.1.23
   2-Lysolecithin + Acyl-CoA => H+ + CoA + Lecithin  (cytosol)

8. Phospholipid:1,2-diacyl-sn-glycerol O-acyltransferase (rxn06901_c0), EC 2.3.1.158
   1,2-Diacyl-sn-glycerol + Phospholipid <=> Triglyceride + Lysophospholipid  (cytosol)

9. Phospholipase A2 (phosphatidate, n-C12:0) (periplasm) (rxn09144_c0), EC 3.1.1.4
   H2O + 1,2-didodecanoyl-sn-glycerol 3-phosphate => 2 H+ + ddca + 1-dodecanoyl-sn-glycerol 3-phosphate  (cytosol)

10. Phospholipase A2 (phosphatidate, n-C14:0) (periplasm) (rxn09145_c0), EC 3.1.1.4
   H2O + 1,2-ditetradecanoyl-sn-glycerol 3-phosphate => 2 H+ + Myristic acid + 1-tetradecanoyl-sn-glycerol 3-phosphate  (cytosol)

11. Phospholipase A2 (phosphatidate, n-C14:1) (periplasm) (rxn09146_c0), EC 3.1.1.4
   H2O + 1,2-ditetradec-7-enoyl-sn-glycerol 3-phosphate => H+ + 1-tetradec-7-enoyl-sn-glycerol 3-phosphate + tetradecenoate  (cytosol)

12. Phospholipase A2 (phosphatidate, n-C16:0) (periplasm) (rxn09147_c0), EC 3.1.1.4
   H2O + 1,2-dihexadecanoyl-sn-glycerol 3-phosphate => H+ + Palmitate + 1-hexadecanoyl-sn-glycerol 3-phosphate  (cytosol)

13. Phospholipase A2 (phosphatidate, n-C16:1) (periplasm) (rxn09148_c0), EC 3.1.1.4
   H2O + 1,2-dihexadec-9-enoyl-sn-glycerol 3-phosphate => H+ + 1-hexadec-9-enoyl-sn-glycerol 3-phosphate + hexadecenoate  (cytosol)

14. Phospholipase A2 (phosphatidate, n-C18:0) (periplasm) (rxn09149_c0), EC 3.1.1.4
   H2O + 1,2-dioctadecanoyl-sn-glycerol 3-phosphate => 2 H+ + 1-octadecanoyl-sn-glycerol 3-phosphate + ocdca  (cytosol)

15. Phospholipase A2 (phosphatidate, n-C18:1) (periplasm) (rxn09150_c0), EC 3.1.1.4
   H2O + 1,2-dioctadec-11-enoyl-sn-glycerol 3-phosphate => H+ + 1-octadec-11-enoyl-sn-glycerol 3-phosphate + octadecenoate  (cytosol)

16. Phospholipase A2 (phosphatidylethanolamine, n-C12:0) (periplasm) (rxn09151_c0), EC 3.1.1.4
   H2O + phosphatidylethanolamine didodecanoyl => H+ + ddca + 1-Acyl-sn-glycero-3-phosphoethanolamine dodecanoyl  (cytosol)

17. Phospholipase A2 (phosphatidylethanolamine, n-C14:0) (periplasm) (rxn09152_c0), EC 3.1.1.4
   H2O + phosphatidylethanolamine ditetradecanoyl => H+ + Myristic acid + 1-Acyl-sn-glycero-3-phosphoethanolamine tetradecanoyl  (cytosol)

18. Phospholipase A2 (phosphatidylethanolamine, n-C14:1) (periplasm) (rxn09153_c0), EC 3.1.1.4
   H2O + phosphatidylethanolamine ditetradec-7-enoyl => H+ + tetradecenoate + 1-Acyl-sn-glycero-3-phosphoethanolamine tetradec-7-enoyl  (cytosol)

19. Phospholipase A2 (phosphatidylethanolamine, n-C16:0) (periplasm) (rxn09154_c0), EC 3.1.1.4
   H2O + phosphatidylethanolamine dihexadecanoyl => H+ + Palmitate + 1-Acyl-sn-glycero-3-phosphoethanolamine hexadecanoyl  (cytosol)

20. Phospholipase A2 (phosphatidylethanolamine, n-C16:1) (periplasm) (rxn09155_c0), EC 3.1.1.4
   H2O + phosphatidylethanolamine dihexadec-9enoyl => H+ + hexadecenoate + 1-Acyl-sn-glycero-3-phosphoethanolamine hexadec-9-enoyl  (cytosol)

21. Phospholipase A2 (phosphatidylethanolamine, n-C18:1) (periplasm) (rxn09157_c0), EC 3.1.1.4
   H2O + phosphatidylethanolamine dioctadec-11-enoyl => H+ + octadecenoate + L-2-Lysophosphatidylethanolamine  (cytosol)

22. Phospholipase A2 (phosphatidylglycerol, n-C12:0) (periplasm) (rxn09158_c0), EC 3.1.1.4
   H2O + Phosphatidylglycerol didodecanoyl => H+ + ddca + 1-Acyl-sn-glycero-3-phosphoglycerol dodecanoyl  (cytosol)

23. Phospholipase A2 (phosphatidylglycerol, n-C14:0) (periplasm) (rxn09159_c0), EC 3.1.1.4
   H2O + Phosphatidylglycerol ditetradecanoyl => H+ + Myristic acid + 1-Acyl-sn-glycero-3-phosphoglycerol tetradecanoyl  (cytosol)

24. Phospholipase A2 (phosphatidylglycerol, n-C14:1) (periplasm) (rxn09160_c0), EC 3.1.1.4
   H2O + Phosphatidylglycerol ditetradec-7-enoyl => H+ + tetradecenoate + 1-Acyl-sn-glycero-3-phosphoglycerol tetradec-7-enoyl  (cytosol)

25. Phospholipase A2 (phosphatidylglycerol, n-C16:0) (periplasm) (rxn09161_c0), EC 3.1.1.4
   H2O + Phosphatidylglycerol dihexadecanoyl => H+ + Palmitate + 1-Acyl-sn-glycero-3-phosphoglycerol hexadecanoyl  (cytosol)

26. Phospholipase A2 (phosphatidylglycerol, n-C16:1) (periplasm) (rxn09162_c0), EC 3.1.1.4
   H2O + Phosphatidylglycerol dihexadec-9-enoyl => H+ + hexadecenoate + 1-Acyl-sn-glycero-3-phosphoglycerol hexadec-9-enoyl  (cytosol)

27. Phospholipase A2 (phosphatidylglycerol, n-C18:0) (periplasm) (rxn09163_c0), EC 3.1.1.4
   H2O + Phosphatidylglycerol dioctadecanoyl => H+ + ocdca + 1-Acyl-sn-glycero-3-phosphoglycerol octadecanoyl  (cytosol)

28. Phospholipase A2 (phosphatidylglycerol, n-C18:1) (periplasm) (rxn09164_c0), EC 3.1.1.4
   H2O + Phosphatidylglycerol dioctadec-11-enoyl => H+ + octadecenoate + 1-Acyl-sn-glycero-3-phosphoglycerol octadec-11-enoyl  (cytosol)